Nucleotide Salvage Pathway in Algibacter alginicilyticus HZ22
Subsystem of EMBL GEMs Algibacter alginicilyticus HZ22, a genome-scale metabolic model of Algibacter alginicilyticus HZ22. It holds 89 reactions and 44 genes.
The model file names no subsystems; reactions are grouped by the subsystem or pathway that their identifiers have in BiGG, VMH, KEGG or MetaCyc, so a group may be only a fragment of its pathway.

- AMP + ATP <-> 2 ADP in the cytosol. Adenylate kinase (EC 2.7.4.3), encoded by WP_082379423.1.
- AMP + GTP <-> ADP + GDP in the cytosol. Adentylate kinase (GTP) (EC 2.7.4.4), encoded by WP_054727688.1 or WP_082379423.1.
- 2 ATP + H+ -> P1,P4-Bis(5'-adenosyl) tetraphosphate + Diphosphate in the cytosol. Ap4A synthetase (EC 2.7.7), encoded by WP_054729372.1.
- P1,P4-Bis(5'-adenosyl) tetraphosphate + H2O -> 2 ADP + 2 H+ in the cytosol. Ap4A hydrolase (EC 3.6.1.41), no gene assigned.
- ATP + H+ + H2O -> ITP + Ammonium in the cytosol. ATP amine hydrolysis (spontaneous) (EC 3.5.4.18), spontaneous (no gene).
- AMP + ITP <-> ADP + IDP in the cytosol. Adentylate kinase (ITP), encoded by WP_082379423.1.
- H2O + ITP -> H+ + IDP + Phosphate in the cytosol. Nucleoside-triphosphatase (ITP) (EC 3.6.1.5), encoded by WP_054726648.1.
- H2O + ITP -> H+ + IMP + Diphosphate in the cytosol. Nucleoside triphosphate pyrophosphorylase (itp) (EC 3.6.1.8), encoded by WP_054724961.1 or WP_054724992.1.
- H2O + IMP -> Inosine + Phosphate in the cytosol. 5'-nucleotidase (IMP) (EC 3.1.3.5), encoded by WP_054730894.1.
- Inosine + Phosphate <-> Hypoxanthine + Alpha-D-Ribose 1-phosphate in the cytosol. Purine-nucleoside phosphorylase (Inosine) (EC 2.4.2.15), encoded by WP_054724835.1 or WP_054726983.1.
- H2O + Hypoxanthine + NAD+ -> H+ + NADH + Xanthine in the cytosol. Hypoxanthine dehydrogenase (EC 1.17.1.4), encoded by WP_054723899.1.
- Phosphate + Xanthosine <-> Alpha-D-Ribose 1-phosphate + Xanthine in the cytosol. Purine-nucleoside phosphorylase (Xanthosine) (EC 2.4.2.1), encoded by WP_054724835.1 or WP_054726983.1.
- Adenosine + Phosphate <-> Adenine + Alpha-D-Ribose 1-phosphate in the cytosol. Purine-nucleoside phosphorylase (Adenosine) (EC 2.4.2.1), encoded by WP_054724835.1 or WP_054726983.1.
- Adenine + H+ + H2O -> Hypoxanthine + Ammonium in the cytosol. Adenine deaminase (EC 3.5.4.2), encoded by WP_054723891.1 or WP_054727320.1.
- Deoxyinosine + Phosphate <-> 2-Deoxy-D-ribose 1-phosphate + Hypoxanthine in the cytosol. Purine-nucleoside phosphorylase (Deoxyinosine) (EC 2.4.2.4), encoded by WP_054724835.1 or WP_054726983.1.
- Deoxyuridine + Phosphate <-> 2-Deoxy-D-ribose 1-phosphate + Uracil in the cytosol. Deoxyuridine phosphorylase (EC 2.4.2.4), encoded by WP_054726983.1.
- Deoxyadenosine + Phosphate <-> 2-Deoxy-D-ribose 1-phosphate + Adenine in the cytosol. Purine-nucleoside phosphorylase (Deoxyadenosine) (EC 2.4.2.1), encoded by WP_054724835.1 or WP_054726983.1.
- Deoxyguanosine + Phosphate <-> 2-Deoxy-D-ribose 1-phosphate + Guanine in the cytosol. Purine-nucleoside phosphorylase (Deoxyguanosine) (EC 2.4.2.4), encoded by WP_054724835.1 or WP_054726983.1.
- Guanosine + Phosphate <-> Guanine + Alpha-D-Ribose 1-phosphate in the cytosol. Purine-nucleoside phosphorylase (Guanosine) (EC 2.4.2.15), encoded by WP_054724835.1 or WP_054726983.1.
- 5-Phospho-alpha-D-ribose 1-diphosphate + Uracil -> Diphosphate + UMP in the cytosol. Uracil phosphoribosyltransferase (EC 2.4.2.9), encoded by WP_054724156.1 or WP_054725009.1 or WP_054727943.1.
- H2O + UMP -> Phosphate + Uridine in the cytosol. 5'-nucleotidase (UMP) (EC 3.1.3.5), encoded by WP_054729503.1 or WP_054730676.1 or WP_054730891.1 or WP_054730894.1.
- ATP + Uridine -> ADP + H+ + UMP in the cytosol. Uridine kinase  ATPUridine (EC 2.7.1.48), encoded by WP_054729883.1.
- ATP + UMP <-> ADP + UDP in the cytosol. UMP kinase (EC 2.7.4.4), encoded by WP_054724142.1 or WP_054731273.1.
- GTP + Uridine -> GDP + H+ + UMP in the cytosol. Uridine kinase (GTP:Uridine) (EC 2.7.1.48), encoded by WP_054729883.1.
- H2O + NAD+ + Xanthine -> H+ + NADH + Urate in the cytosol. Xanthine dehydrogenase (EC 1.17.1.4), encoded by WP_054723899.1.
- Cytosine + H+ + H2O -> Ammonium + Uracil in the cytosol. Cytosine deaminase (EC 3.5.4.1), encoded by WP_054727439.1.
- ATP + CMP <-> ADP + CDP in the cytosol. Cytidylate kinase (CMP) (EC 2.7.4.25), encoded by WP_054724142.1.
- ATP + CDP <-> ADP + CTP in the cytosol. Nucleoside-diphosphate kinase (ATP:CDP) (EC 2.7.4.6), encoded by WP_054729797.1.
- CTP + H2O -> CDP + H+ + Phosphate in the cytosol. Nucleoside-triphosphatase (CTP) (EC 3.6.1.5), encoded by WP_054726648.1.
- CDP + H+ + Phosphoenolpyruvate -> CTP + Pyruvate in the cytosol. Pyruvate kinase(4) (EC 2.7.1.40), encoded by WP_054728213.1.
- CTP + H2O -> CMP + H+ + Diphosphate in the cytosol. Nucleoside triphosphate pyrophosphorylase (ctp) (EC 3.6.1.8), encoded by WP_054724992.1.
- CTP + Reduced thioredoxin -> DCTP + H2O + Oxidized thioredoxin in the cytosol. Ribonucleoside triphosphate reductase  CTP (EC 1.17.4.2), encoded by WP_054724440.1.
- ATP + DCDP <-> ADP + DCTP in the cytosol. Nucleoside-diphosphate kinase (ATP:dCDP) (EC 2.7.4.6), encoded by WP_054729797.1.
- DCTP + H2O -> DCMP + H+ + Diphosphate in the cytosol. Nucleoside triphosphate pyrophosphorylase (dctp) (EC 3.6.1.65), encoded by WP_054724992.1.
- ATP + DCMP <-> ADP + DCDP in the cytosol. Cytidylate kinase (dCMP) (EC 2.7.4.25), encoded by WP_054724142.1.
- DCMP + H2O -> Deoxycytidine + Phosphate in the cytosol. 5'-nucleotidase (dCMP) (EC 3.1.3.89), encoded by WP_054730891.1.
- Deoxycytidine + H+ + H2O -> Deoxyuridine + Ammonium in the cytosol. Deoxycytidine deaminase (EC 3.5.4.5), encoded by WP_054726351.1.
- ATP + Deoxyuridine -> ADP + DUMP + H+ in the cytosol. Deoxyuridine kinase (ATP:Deoxyuridine) (EC 2.7.1.21), encoded by WP_054728150.1.
- DUMP + H2O -> Deoxyuridine + Phosphate in the cytosol. 5'-nucleotidase (dUMP) (EC 3.1.3.89), encoded by WP_054729503.1 or WP_054730676.1 or WP_054730891.1.
- DUMP + 5,10-Methylenetetrahydrofolate -> 7,8-Dihydrofolate + DTMP in the cytosol. Thymidylate synthase (EC 2.1.1.45), encoded by WP_054727284.1.
- ATP + DTMP <-> ADP + DTDP in the cytosol. DTMP kinase (EC 2.7.4.9), no gene assigned.
- ATP + DTDP <-> ADP + DTTP in the cytosol. Nucleoside-diphosphate kinase (ATP:dTDP) (EC 2.7.4.6), encoded by WP_054729797.1.
- DTTP + H2O -> DTMP + H+ + Diphosphate in the cytosol. Nucleoside triphosphate pyrophosphorylase (dttp) (EC 3.6.1.19), encoded by WP_054724992.1.
- DTMP + H2O -> Phosphate + Thymidine in the cytosol. 5'-nucleotidase (dTMP) (EC 3.1.3.89), encoded by WP_054729503.1 or WP_054730676.1 or WP_054730891.1.
- ATP + Thymidine -> ADP + DTMP + H+ in the cytosol. Thymidine kinase (ATP:thymidine) (EC 2.7.1.21), encoded by WP_054728150.1.
- ATP + DUMP <-> ADP + DUDP in the cytosol. Uridylate kinase (dUMP) (EC 2.7.4.9), encoded by WP_054724142.1 or WP_054731273.1.
- ATP + DUDP <-> ADP + DUTP in the cytosol. Nucleoside-diphosphate kinase (ATP:dUDP) (EC 2.7.4.6), encoded by WP_054729797.1.
- DUTP + H2O -> DUMP + H+ + Diphosphate in the cytosol. DUTP diphosphatase (EC 3.6.1.23), encoded by WP_054724992.1 or WP_054727919.1.
- CDP + Reduced thioredoxin -> DCDP + H2O + Oxidized thioredoxin in the cytosol. Ribonucleoside-diphosphate reductase (CDP) (EC 1.17.4.1), encoded by WP_054725512.1 or WP_054728802.1 or (WP_054727481.1 and WP_054727483.1) or (WP_054724440.1 and WP_054727481.1 and WP_054727483.1).
- 2 GTP -> 2 Diphosphate + Cyclic diguanosine monophosphate in the cytosol. Diguanylate cyclase, encoded by WP_054723804.1 or WP_054725095.1 or WP_054726939.1 or WP_054729411.1.
- GTP + H+ + H2O -> Ammonium + XTP in the cytosol. GTP amine hydrolysis (spontaneous), spontaneous (no gene).
- H2O + XTP -> H+ + Diphosphate + Xanthosine 5'-phosphate in the cytosol. Nucleoside triphosphate pyrophosphorylase (xtp) (EC 3.6.1.66), encoded by WP_054724961.1.
- H2O + Xanthosine 5'-phosphate -> Phosphate + Xanthosine in the cytosol. 5'-nucleotidase (XMP) (EC 3.1.3.5), encoded by WP_054730891.1 or WP_054730894.1.
- H2O + 5-Phosphoguanylyl(3->5)guanosine -> 2 GMP + H+ in the cytosol. Linear diguanylate phosphodiesterase, no gene assigned.
- ATP + GMP <-> ADP + GDP in the cytosol. Guanylate kinase (GMP:ATP) (EC 2.7.4.8), encoded by WP_054727688.1.
- GMP + H2O -> Guanosine + Phosphate in the cytosol. 5'-nucleotidase (GMP) (EC 3.1.3.5), encoded by WP_054730891.1 or WP_054730894.1.
- ATP + GDP <-> ADP + GTP in the cytosol. Nucleoside-diphosphate kinase (ATP:GDP) (EC 2.7.4.6), encoded by WP_054729797.1.
- ATP + UDP <-> ADP + UTP in the cytosol. Nucleoside-diphosphate kinase (ATP:UDP) (EC 2.7.4.6), encoded by WP_054729797.1.
- H2O + UTP -> H+ + Diphosphate + UMP in the cytosol. Nucleoside triphosphate pyrophosphorylase (utp) (EC 3.6.1.8), encoded by WP_054724992.1.
- Reduced thioredoxin + UTP -> DUTP + H2O + Oxidized thioredoxin in the cytosol. Ribonucleoside triphosphate reductase  UTP (EC 1.17.4.2), encoded by WP_054724440.1.
- ATP + H+ + Nicotinate D-ribonucleotide <-> Deamino-NAD+ + Diphosphate in the cytosol. Nicotinate-nucleotide adenylyltransferase (EC 2.7.7.18), encoded by WP_054727690.1.
- CMP + H2O -> Cytidine + Phosphate in the cytosol. 5'-nucleotidase (CMP) (EC 3.1.3.91), encoded by WP_054727177.1 or WP_054730891.1 or WP_054730894.1.
- Cytidine + H+ + H2O -> Ammonium + Uridine in the cytosol. Cytidine deaminase (EC 3.5.4.5), encoded by WP_054726351.1.
- ATP + Cytidine -> ADP + CMP + H+ in the cytosol. ATP:cytidine 5'-phosphotransferase (EC 2.7.1.48), encoded by WP_054729883.1.
- Cytidine + GTP -> CMP + GDP + H+ in the cytosol. Cytidine kinase (GTP) (EC 2.7.1.48), encoded by WP_054729883.1.
- AMP + H2O -> Adenosine + Phosphate in the cytosol. 5'-nucleotidase (AMP) (EC 3.1.3.5), encoded by WP_054727177.1 or WP_054730891.1 or WP_054730894.1.
- Adenosine + ATP -> ADP + AMP + H+ in the cytosol. Adenosine kinase (EC 2.7.1.74), encoded by WP_054727131.1 or WP_054728196.1 or WP_082379423.1.
- GTP + H2O -> GDP + H+ + Phosphate in the cytosol. Nucleoside-triphosphatase (GTP) (EC 3.6.5.6), encoded by WP_054726648.1.
- GTP + H2O -> GMP + H+ + Diphosphate in the cytosol. Nucleoside triphosphate pyrophosphorylase (gtp) (EC 3.6.1.8), encoded by WP_054724992.1 or WP_054731406.1.
- ATP + H2O -> AMP + H+ + Diphosphate in the cytosol. Nucleoside triphosphate pyrophosphorylase (atp) (EC 3.6.1.8), encoded by WP_054724992.1.
- H+ + Phosphoenolpyruvate + UDP -> Pyruvate + UTP in the cytosol. Pyruvate kinase(2) (EC 2.7.1.40), encoded by WP_054728213.1.
- GDP + H+ + Phosphoenolpyruvate -> GTP + Pyruvate in the cytosol. Pyruvate kinase(3) (EC 2.7.1.40), encoded by WP_054728213.1.
- ADP + Reduced thioredoxin -> DADP + H2O + Oxidized thioredoxin in the cytosol. Ribonucleoside-diphosphate reductase (ADP) (EC 1.17.4.1), encoded by WP_054725512.1 or WP_054728802.1 or (WP_054727481.1 and WP_054727483.1) or (WP_054724440.1 and WP_054727481.1 and WP_054727483.1).
- ATP + DAMP <-> ADP + DADP in the cytosol. Deoxyadenylate kinase (EC 2.7.4.3), encoded by WP_054731149.1 or WP_082379423.1.
- ATP + DADP <-> ADP + DATP in the cytosol. Nucleoside-diphosphate kinase (ATP:dADP) (EC 2.7.4.6), encoded by WP_054729797.1.
- DATP + H+ + H2O -> DITP + Ammonium in the cytosol. DATP amine hydrolysis (spontaneous), spontaneous (no gene).
- DITP + H2O -> DIMP + H+ + Diphosphate in the cytosol. Nucleoside triphosphate pyrophosphorylase (ditp) (EC 3.6.1.66), encoded by WP_054724961.1 or WP_054724992.1.
- DIMP + H2O -> Deoxyinosine + Phosphate in the cytosol. 5'-nucleotidase (dIMP), no gene assigned.
- DATP + H2O -> DAMP + H+ + Diphosphate in the cytosol. Nucleoside triphosphate pyrophosphorylase (datp) (EC 3.6.1.19), encoded by WP_054724992.1.
- DAMP + H2O -> Deoxyadenosine + Phosphate in the cytosol. 5'-nucleotidase (dAMP) (EC 3.1.3.89), encoded by WP_054730891.1.
- GDP + Reduced thioredoxin -> DGDP + H2O + Oxidized thioredoxin in the cytosol. Ribonucleoside-diphosphate reductase (GDP) (EC 1.17.4.1), encoded by WP_054725512.1 or WP_054728802.1 or (WP_054727481.1 and WP_054727483.1) or (WP_054724440.1 and WP_054727481.1 and WP_054727483.1).
- ATP + DGMP <-> ADP + DGDP in the cytosol. Deoxyguanylate kinase (dGMP:ATP) (EC 2.7.4.8), encoded by WP_054727688.1.
- ATP + DGDP <-> ADP + DGTP in the cytosol. Nucleoside-diphosphate kinase (ATP:dGDP) (EC 2.7.4.6), encoded by WP_054729797.1.
- DGTP + H2O -> DGMP + H+ + Diphosphate in the cytosol. Nucleoside triphosphate pyrophosphorylase (dgtp) (EC 3.6.1.19), encoded by WP_054724992.1 or WP_054731406.1.
- DGMP + H2O -> Deoxyguanosine + Phosphate in the cytosol. 5'-nucleotidase (dGMP) (EC 3.1.3.89), encoded by WP_054730891.1.
- DGTP + H2O -> Deoxyguanosine + Inorganic triphosphate in the cytosol. Nucleoside triphosphate tripolyhydrolase (EC 3.1.5.1), encoded by WP_054727445.1.
- Reduced thioredoxin + UDP -> DUDP + H2O + Oxidized thioredoxin in the cytosol. Ribonucleoside-diphosphate reductase (UDP) (EC 1.17.4.1), encoded by WP_054725512.1 or WP_054728802.1 or (WP_054727481.1 and WP_054727483.1) or (WP_054724440.1 and WP_054727481.1 and WP_054727483.1).
- ATP + Reduced thioredoxin -> DATP + H2O + Oxidized thioredoxin in the cytosol. Ribonucleoside triphosphate reductase  ATP (EC 1.17.4.2), encoded by WP_054724440.1.
- GTP + Reduced thioredoxin -> DGTP + H2O + Oxidized thioredoxin in the cytosol. Ribonucleoside triphosphate reductase  GTP (EC 1.17.4.2), encoded by WP_054724440.1.

Genes: WP_054723891.1, WP_054727320.1, WP_082379423.1, WP_054727688.1, WP_054727131.1, WP_054728196.1, WP_054729372.1, WP_054727439.1, WP_054726351.1, WP_054729883.1, WP_054724142.1, WP_054731149.1, WP_054723804.1, WP_054725095.1, WP_054726939.1, WP_054729411.1, WP_054728150.1, WP_054726983.1, WP_054724992.1, WP_054727919.1, WP_054723899.1, WP_054729797.1, WP_054727690.1, WP_054729503.1, WP_054730676.1, WP_054730891.1, WP_054730894.1, WP_054727177.1, WP_054726648.1, WP_054731406.1, WP_054724961.1, WP_054727445.1, WP_054724835.1, WP_054728213.1, WP_054725512.1, WP_054728802.1, WP_054727481.1, WP_054727483.1, WP_054724440.1, WP_054727284.1, WP_054731273.1, WP_054724156.1, WP_054725009.1, WP_054727943.1